One subsystem of KBase model GCF_000021745.1, a genome-scale metabolic model of Methylocella silvestris BL2: 3 reactions and 3 genes.
The model file names no subsystems; reactions are grouped by the subsystem or pathway that their identifiers have in BiGG, VMH, KEGG or MetaCyc, so a group may be only a fragment of its pathway.

reaction | equation | compartment | EC | gene rule | PMID
UDP-N-acetylmuramate:L-alanine ligase (ADP-forming) | ATP + L-Alanine + UDP-MurNAc → ADP + Phosphate + H+ + UDP-N-acetylmuramoyl-L-alanine | cytosol | 6.3.2.8 | MSIL_RS17705 | -
UDP-N-acetylmuramoyl-L-alanine:D-glutamate ligase(ADP-forming) | ATP + D-Glutamate + UDP-N-acetylmuramoyl-L-alanine → ADP + Phosphate + H+ + UDP-N-acetylmuramoyl-L-alanyl-D-glutamate | cytosol | 6.3.2.9 | MSIL_RS17680 | -
glutamate racemase | L-Glutamate ⇌ D-Glutamate | cytosol | 5.1.1.3 | MSIL_RS02010 | -

Genes: MSIL_RS17705, MSIL_RS17680, MSIL_RS02010

Subsystem: D-Glutamine and D-glutamate metabolism